Organism: Homo sapiens
Category: Metabolic

Reactions:
1. NADH + Dihydroxyacetone phosphate + Hydrogen Ion => NAD + Glycerol 3-phosphate; catalysed by Glycerol-3-phosphate dehydrogenase [NAD(+)], cytoplasmic (GPD1)
2. Docosanoyl-CoA + Glycerol 3-phosphate => Coenzyme A + LPA(22:0/0:0); catalysed by Glycerol-3-phosphate acyltransferase 1, mitochondrial (GPAM)
3. Isononadecanoyl-CoA + LPA(22:0/0:0) => Coenzyme A + PA(22:0/i-19:0); catalysed by 1-acyl-sn-glycerol-3-phosphate acyltransferase alpha (AGPAT1)
4. Water + PA(22:0/i-19:0) => DG(22:0/i-19:0/0:0) + Phosphate; catalysed by Phosphatidate phosphatase LPIN1 (LPIN1)
5. Stearoyl-CoA + DG(22:0/i-19:0/0:0) => Coenzyme A + TG(22:0/i-19:0/18:0); catalysed by Diacylglycerol O-acyltransferase 1 (DGAT1)

Linked pathways:
Glycolysis via Dihydroxyacetone phosphate

Proteins:
Glycerol-3-phosphate acyltransferase 1, mitochondrial (GPAM, Q9HCL2); Glycerol-3-phosphate dehydrogenase [NAD(+)], cytoplasmic (GPD1, P21695); 1-acyl-sn-glycerol-3-phosphate acyltransferase alpha (AGPAT1, Q99943); Diacylglycerol O-acyltransferase 1 (DGAT1, O75907); Phosphatidate phosphatase LPIN1 (LPIN1, Q14693)

Metabolites:
Coenzyme A; DG(22:0/i-19:0/0:0); Dihydroxyacetone phosphate; Docosanoyl-CoA; Glycerol 3-phosphate; Hydrogen Ion; Isononadecanoyl-CoA; LPA(22:0/0:0); NAD; NADH; PA(22:0/i-19:0); Phosphate; Stearoyl-CoA; TG(22:0/i-19:0/18:0); Water

Description:
A triglyceride (TG, triacylglycerol, TAG, or triacylglyceride) is an ester derived from glycerol and three fatty acids. Triglycerides are the main constituents of body fat in humans and other animals, as well as vegetable fat. They are also present in the blood to enable the bidirectional transference of adipose fat and blood glucose from the liver, and are a major component of human skin oils. (Wikipedia) De novo biosynthesis of triglycerides is also known as the phosphatidic acid pathway, and it is mainly associated with the liver and adipose tissue. All membrane-localized enzymes are coloured dark green in the image. First, dihydroxyacetone phosphate (or glycerone phosphate) from glycolysis is used by the cytosolic enzyme glycerol-3-phosphate dehydrogenase [NAD(+)] to synthesize sn-glycerol 3-phosphate. Second, the mitochondrial outer membrane enzyme glycerol-3-phosphate acyltransferase esterifies an acyl-group to the sn-1 position of sn-glycerol 3-phosphate to form 1-acyl-sn-glycerol 3-phosphate (lysophosphatidic acid or LPA). The next three steps are localized to the endoplasmic reticulum membrane. The enzyme 1-acyl-sn-glycerol-3-phosphate acyltransferase converts LPA into phosphatidic acid (1,2-diacyl-sn-glycerol 3-phosphate) by esterifying an acyl-group to the sn-2 position of the glycerol backbone. Next, magnesium-dependent phosphatidate phosphatase catalyzes the conversion of phosphatidic acid into diacylglycerol. Last, the enzyme diacylglycerol O-acyltransferase synthesizes triacylglycerol from diacylglycerol and a fatty acyl-CoA.

References:
PMID 18238778, PMID 21873652, PMID 16214399, PMID 8944226, PMID 24549054, PMID 7772607, PMID 14702039, PMID 17974005

Pathway: De Novo Triacylglycerol Biosynthesis TG(22:0/i-19:0/18:0) (SMP0036689, PW037591)